One subsystem of Gut microbiome atlas model msp_0258, a genome-scale metabolic model of Firmicutes bacterium CAG:102 (metagenomic species pangenome msp_0258): 5 reactions.
The model file names no subsystems; reactions are grouped by the subsystem or pathway that their identifiers have in BiGG, VMH, KEGG or MetaCyc, so a group may be only a fragment of its pathway.

1. Chloroacetaldehyde:NAD+ oxidoreductase, EC 1.2.1.3
   H2O + NAD + 2-Chloroethanal -> NADH + 2 H+ + Chloroacetic acid  (cytosol)

2. trans-3-Chloro-2-propene-1-ol:NAD+ oxidoreductase, EC 1.1.1.1
   NAD + trans-3-Chloro-2-propene-1-ol <-> NADH + H+ + 3-Chloroallyl aldehyde  (cytosol)

3. rxn03552, EC 1.2.1.3
   H2O + 3-Chloroallyl aldehyde -> 3 H+ + trans-3-Chloroacrylic acid  (cytosol)

4. cis-3-Chloro-2-propene-1-ol:NAD+ oxidoreductase, EC 1.1.1.1
   NAD + cis-3-Chloro-2-propene-1-ol <-> NADH + H+ + cis-3-Chloroallyl aldehyde  (cytosol)

5. rxn06890, EC 1.2.1.3
   H2O + cis-3-Chloroallyl aldehyde -> 3 H+ + cis-3-Chloroacrylic acid  (cytosol)

Subsystem: Chloroalkane and chloroalkene degradation